Path2Models BMID000000140515: Pentose phosphate pathway
Organism: Clostridium perfringens (strain ATCC 13124 / NCTC 8237 / Type A)
27 reactions and 39 genes.
The model assigns no subsystems; reactions are grouped by the KEGG pathway of their KEGG reaction, so a group may be only a fragment of its pathway. Arrows are two-way because the pipeline did not curate directions.

1. D-fructose-1,6-bisphosphate D-glyceraldehyde-3-phosphate-lyase (glycerone-phosphate-forming) (MNXR2184_i), EC 4.1.2.13
   D-fructofuranose 1,6-bisphosphate(4-) <-> D-glyceraldehyde 3-phosphate + glycerone phosphate  (intracellular)
   Genes: CPF_0081 or CPF_1557 or MetaCyc_GHAW_90_MONOMER or MetaCyc_GHAW_1575_MONOMER
   KEGG R01068, R01070

2. D-glyceraldehyde 3-phosphate:NADP+ oxidoreductase (MNXR6972_i), EC 1.2.1.9
   H2O + NADP(+) + D-glyceraldehyde 3-phosphate <-> 2 H(+) + 3-phospho-D-glycerate + NADPH  (intracellular)
   Genes: CPF_2748 or MetaCyc_GHAW_2765_MONOMER
   KEGG R01058

3. 2-dehydro-3-deoxy-D-gluconate-6-phosphate D-glyceraldehyde-3-phosphate-lyase (MNXR1488_i), EC 4.1.2.-, 4.1.2.14
   pyruvate + D-glyceraldehyde 3-phosphate <-> 2-dehydro-3-deoxy-6-phosphonato-D-gluconate(3-)  (intracellular)
   Genes: CPF_0397 or MetaCyc_GHAW_412_MONOMER
   KEGG R05605

4. ATP:2-dehydro-3-deoxy-D-gluconate 6-phosphotransferase (MNXR1485_i), EC 2.7.1.45
   H(+) + 2-dehydro-3-deoxy-6-phosphonato-D-gluconate(3-) + ADP <-> ATP + 2-dehydro-3-deoxy-D-gluconate  (intracellular)
   Genes: CPF_0398 or MetaCyc_GHAW_413_MONOMER
   KEGG R01541

5. 6-Phospho-D-gluconate hydro-lyase(2-dehydro-3-deoxy-6-phospho-D-gluconate-forming) (MNXR1874_i), EC 4.2.1.12
   H2O + 2-dehydro-3-deoxy-6-phosphonato-D-gluconate(3-) <-> 6-phosphonatooxy-D-gluconate  (intracellular)
   KEGG R02036

6. 6-Phospho-D-glucono-1,5-lactone lactonohydrolase (MNXR4190_i), EC 3.1.1.31
   H2O + 6-O-phosphono-D-glucono-1,5-lactone <-> H(+) + 6-phosphonatooxy-D-gluconate  (intracellular)
   Genes: MetaCyc_GHAW_1250_MONOMER
   KEGG R02035

7. 6-phospho-D-gluconate:NADP+ 2-oxidoreductase (decarboxylating) (MNXR2793_i), EC 1.1.1.-, 1.1.1.44
   CO(2) + D-ribulose 5-phosphate(2-) + NADPH <-> 6-phosphonatooxy-D-gluconate + NADP(+)  (intracellular)
   KEGG R01528

8. D-glucose-6-phosphate:NADP+ 1-oxidoreductase (MNXR2456_i), EC 1.1.1.49
   H(+) + 6-O-phosphono-D-glucono-1,5-lactone + NADPH <-> NADP(+) + beta-D-glucose 6-phosphate(2-)  (intracellular)
   KEGG R00835, R02736

9. alpha-D-Glucose 6-phosphate ketol-isomerase (MNXR6501_i), EC 5.1.3.15, 5.3.1.9
   alpha-D-glucose 6-phosphate(2-) <-> beta-D-glucose 6-phosphate(2-)  (intracellular)
   Genes: CPF_2549
   KEGG R02739

10. 2-deoxy-D-ribose-5-phosphate acetaldehyde-lyase (D-glyceraldehyde-3-phosphate-forming) (MNXR1794_i), EC 4.1.2.4
   D-glyceraldehyde 3-phosphate + acetaldehyde <-> 2-deoxy-D-ribofuranose 5-phosphate(2-)  (intracellular)
   Genes: CPF_2309 or MetaCyc_GHAW_2323_MONOMER
   KEGG R01066

11. R02750 (MNXR34453_i), EC 2.7.1.15
   H(+) + 2-deoxy-D-ribofuranose 5-phosphate(2-) + ADP <-> ATP + Deoxyribose  (intracellular)
   Genes: CPF_1884
   KEGG R02750

12. 2-deoxy-D-ribose 1-phosphate 1,5-phosphomutase (MNXR4396_i), EC 5.4.2.7
   2-deoxy-alpha-D-ribose 1-phosphate(2-) <-> 2-deoxy-D-ribofuranose 5-phosphate(2-)  (intracellular)
   Genes: CPF_0376 or MetaCyc_GHAW_391_MONOMER
   KEGG R02749

13. Sedoheptulose-7-phosphate:D-glyceraldehyde-3-phosphate glycolaldehyde transferase (MNXR56324_i), EC 2.2.1.1
   sedoheptulose 7-phosphate(2-) + D-glyceraldehyde 3-phosphate <-> D-xylulose 5-phosphate(2-) + D-ribose 5-phosphate  (intracellular)
   Genes: CPF_0292 or CPF_0293 or MetaCyc_GHAW_307_MONOMER
   KEGG R01641

14. ATP:D-ribose-5-phosphate diphosphotransferase (MNXR55861_i), EC 2.7.6.1
   H(+) + AMP + 5-phosphoribosyl diphosphate <-> ATP + D-ribose 5-phosphate  (intracellular)
   Genes: CPF_1800 or CPF_2812 or MetaCyc_GHAW_1816_MONOMER or MetaCyc_GHAW_2832_MONOMER
   KEGG R01049

15. D-Ribose 1,5-phosphomutase (MNXR55844_i), EC 5.4.2.2, 5.4.2.7
   alpha-D-ribose 1-phosphate(2-) <-> D-ribose 5-phosphate  (intracellular)
   Genes: CPF_0376 or CPF_2127 or MetaCyc_GHAW_391_MONOMER
   KEGG R01057

16. ATP:D-ribose 5-phosphotransferase (MNXR57089_i), EC 2.7.1.15
   H(+) + ADP + D-ribose 5-phosphate <-> ATP + beta-D-ribose  (intracellular)
   Genes: CPF_1884
   KEGG R01051

17. D-ribose-5-phosphate aldose-ketose-isomerase (MNXR55894_i), EC 5.3.1.20, 5.3.1.6
   D-ribulose 5-phosphate(2-) <-> D-ribose 5-phosphate  (intracellular)
   Genes: CPF_2463 or MetaCyc_GHAW_2478_MONOMER
   KEGG R01056

18. D-Ribulose-5-phosphate 3-epimerase (MNXR4653_i), EC 5.1.3.1
   D-xylulose 5-phosphate(2-) <-> D-ribulose 5-phosphate(2-)  (intracellular)
   Genes: CPF_1989 or MetaCyc_GHAW_2005_MONOMER
   KEGG R01529

19. D-Fructose 6-phosphate:D-glyceraldehyde-3-phosphate glycolaldehyde transferase (MNXR35646_i), EC 2.2.1.1
   D-xylulose 5-phosphate(2-) + D-erythrose 4-phosphate(2-) <-> D-glyceraldehyde 3-phosphate + beta-D-fructofuranose 6-phosphate(2-)  (intracellular)
   Genes: CPF_0292 or CPF_0293 or MetaCyc_GHAW_307_MONOMER
   KEGG R01067, R01830

20. sedoheptulose-7-phosphate:D-glyceraldehyde-3-phosphate glyceronetransferase (MNXR35645_i), EC 2.2.1.2
   D-erythrose 4-phosphate(2-) + beta-D-fructofuranose 6-phosphate(2-) <-> sedoheptulose 7-phosphate(2-) + D-glyceraldehyde 3-phosphate  (intracellular)
   Genes: CPF_0684 or MetaCyc_GHAW_702_MONOMER
   KEGG R01827, R08575

21. D-Xylulose 5-phosphate D-glyceraldehyde-3-phosphate-lyase (adding phosphate; acetyl-phosphate-forming) (MNXR5894_i), EC 4.1.2.22, 4.1.2.9
   H2O + acetyl phosphate(2-) + D-glyceraldehyde 3-phosphate <-> D-xylulose 5-phosphate(2-) + phosphate  (intracellular)
   KEGG R01621

22. ATP:D-fructose-6-phosphate 1-phosphotransferase (MNXR39694_i), EC 2.7.1.11
   H(+) + D-fructofuranose 1,6-bisphosphate(4-) + ADP <-> ATP + beta-D-fructofuranose 6-phosphate(2-)  (intracellular)
   Genes: CPF_0350 or CPF_1389 or CPF_1718 or MetaCyc_GHAW_1407_MONOMER or MetaCyc_GHAW_365_MONOMER or MetaCyc_GHAW_1734_MONOMER
   KEGG R00756, R04779

23. alpha-D-Glucose 6-phosphate ketol-isomerase (MNXR35757_i), EC 5.3.1.9
   beta-D-fructofuranose 6-phosphate(2-) <-> alpha-D-glucose 6-phosphate(2-)  (intracellular)
   Genes: CPF_2549 or MetaCyc_GHAW_2566_MONOMER
   KEGG R02740

24. D-Fructose-1,6-bisphosphate 1-phosphohydrolase (MNXR39683_i), EC 3.1.3.11
   H2O + D-fructofuranose 1,6-bisphosphate(4-) <-> beta-D-fructofuranose 6-phosphate(2-) + phosphate  (intracellular)
   Genes: CPF_0350 or CPF_1389 or CPF_1718
   KEGG R00762, R04780

25. ADP:D-fructose-6-phosphate 1-phosphotransferase (MNXR39702_i), EC 2.7.1.146
   H(+) + AMP + D-fructofuranose 1,6-bisphosphate(4-) <-> ADP + beta-D-fructofuranose 6-phosphate(2-)  (intracellular)
   Genes: CPF_0350 or CPF_1389 or CPF_1718
   KEGG R05805, R09084

26. ATP:(R)-glycerate 2-phosphotransferase (MNXR2757_i), EC 2.7.1.165, 2.7.1.31
   H(+) + 2-phospho-D-glycerate + ADP <-> D-glycerate + ATP  (intracellular)
   Genes: MetaCyc_GHAW_872_MONOMER
   KEGG R08572

27. D-Glucono-1,5-lactone lactonohydrolase (MNXR5689_i), EC 3.1.1.17
   H2O + D-glucono-1,5-lactone <-> H(+) + D-gluconate  (intracellular)
   KEGG R01519